AGORA2 Staphylococcus aureus subsp aureus CIG1057: Arginine and proline metabolism
Organism: Staphylococcus aureus subsp aureus CIG1057
24 reactions and 25 genes.

1. 5-deoxyadenosine nuclosidase (5DOAN)
   5-Deoxyadenosine + H2O => 5-deoxyribose + Adenine  (cytosol)

2. acetylornithine transaminase (ACOTA), EC 2.6.1.11
   N(2)-acetyl-L-ornithine + 2-Oxoglutarate <=> 2-acetamido-5-oxopentanoate + L-glutamate  (cytosol)
   Genes: 931432.3.715_7.peg

3. ornithine transacetylase (ORNTAC), EC 2.3.1.35
   N(2)-acetyl-L-ornithine + L-glutamate <=> N-acetyl-L-glutamate(2-) + Ornithine  (cytosol)
   Genes: 931432.3.2651_17.peg

4. acetylglutamate kinase (ACGK), EC 2.7.2.8
   N-acetyl-L-glutamate(2-) + ATP => N-acetyl-L-gamma-glutamyl phosphate(3-) + ADP  (cytosol)
   Genes: 931432.3.714_19_1.peg

5. ornithine transaminase (ORNTA), EC 2.6.1.13
   2-Oxoglutarate + Ornithine => L-Glutamate 5-semialdehyde + L-glutamate  (cytosol)
   Genes: SACIG1057_RS07990

6. Adenosylmethionine Decarboxylase (ADMDC), EC 4.1.1.50
   S-Adenosyl-L-methionine + H+ => S-Adenosylmethioninamine + CO2  (cytosol)

7. allophanate hydrolase (ALPHNH), EC 3.5.1.54
   Allophanate + H2O + 3 H+ => 2 CO2 + 2 Ammonium  (cytosol)
   Genes: (SACIG1057_RS10565 or SACIG1057_RS16515) and (SACIG1057_RS16520 or SACIG1057_RS10560)

8. amidase (AMID), EC 3.5.1.4
   4-Guanidinobutanamide + H2O => 4-Guanidinobutanoate + Ammonium  (cytosol)
   Genes: SACIG1057_RS17710

9. amidase (AMID2), EC 3.5.1.4
   H2O + 2-Phenylacetamide => Ammonium + phenylacetate  (cytosol)
   Genes: SACIG1057_RS17710

10. amidase (AMID4), EC 3.5.1.4
   Acetamide + H2O => Acetate + Ammonium  (cytosol)
   Genes: SACIG1057_RS17710

11. amidase (AMID5), EC 3.5.1.4
   Acrylamide + H2O => acrylate + Ammonium  (cytosol)
   Genes: SACIG1057_RS17710

12. Arginine deiminase (ARGDA), EC 3.5.3.6
   L-arginine + H2O => L-citrulline + Ammonium  (cytosol)
   Genes: SACIG1057_RS06755

13. arginine decarboxylase (ARGDC), EC 4.1.1.19
   L-arginine + H+ => agmatinium(2+) + CO2  (cytosol)
   Genes: SACIG1057_RS09330

14. agmatinase (AGMT), EC 3.5.3.11
   agmatinium(2+) + H2O => Putrescine + Urea  (cytosol)

15. urease (UREA), EC 3.5.1.5
   H2O + 2 H+ + Urea => CO2 + 2 Ammonium  (cytosol)
   Genes: (SACIG1057_RS05075 and SACIG1057_RS05065 and SACIG1057_RS05070) or (SACIG1057_RS05090 and SACIG1057_RS05095 and SACIG1057_RS05080 and SACIG1057_RS05085)

16. Carbamate kinase (CBMKr), EC 2.7.2.2
   ATP + CO2 + Ammonium <=> ADP + Carbamoyl phosphate + 2 H+  (cytosol)
   Genes: SACIG1057_RS06740 or SACIG1057_RS13505

17. L-Erythro-4-Hydroxyglutamate:2-Oxoglutarate Aminotransferase (EHGLAT), EC 2.6.1.1
   2-Oxoglutarate + erythro-4-hydroxy-L-glutamate(1-) => 4-hydroxy-2-oxoglutarate(2-) + L-glutamate  (cytosol)
   Genes: SACIG1057_RS12810

18. methylthioadenosine nucleosidase (MTAN), EC 3.2.2.16
   5-Methylthioadenosine + H2O => 5-Methylthio-D-ribose + Adenine  (cytosol)
   Genes: SACIG1057_RS16465 and SACIG1057_RS16465

19. Nitric Oxide Synthase (Intermediate Forming) (NOS1), EC 1.14.13.39
   L-arginine + H+ + NADPH + O2 => H2O + NADP+ + N-(omega)-Hydroxyarginine  (cytosol)
   Genes: SACIG1057_RS12920

20. N-(omega)-Hydroxyarginine,NADPH:oxygen oxidoreductase (nitric-oxide-forming) (NWHARGOX), EC 1.14.13.165
   NADPH + 2 N-(omega)-Hydroxyarginine + 2 O2 => 2 L-citrulline + 2 H2O + H+ + NADP+ + 2 Nitric oxide  (cytosol)
   Genes: SACIG1057_RS12920

21. L-ProlineNADP+ 5-oxidoreductase (P5CRyr), EC 1.5.1.2
   NADP+ + L-proline <=> 1-Pyrroline-5-carboxylate + 2 H+ + NADPH  (cytosol)
   Genes: SACIG1057_RS15995

22. L-ProlineNAD+ 5-Oxidoreductase (PRO1x), EC 1.5.1.2, 1.5.99.8
   NAD+ + L-proline => 1-Pyrroline-5-carboxylate + 2 H+ + NADH  (cytosol)
   Genes: SACIG1057_RS15995

23. Proline Dehydrogenase (PROD2), EC 1.5.-.-, 1.5.99.8
   FAD + L-proline => 1-Pyrroline-5-carboxylate + FADH2 + H+  (cytosol)
   Genes: SACIG1057_RS17300

24. Proline dehydrogenase (trans-4-Hydroxy-L-proline) (PROD3), EC 1.5.99.8
   trans-4-hydroxy-L-proline + FAD <=> L-1-Pyrroline-3-hydroxy-5-carboxylate + FADH2 + H+  (cytosol)
   Genes: SACIG1057_RS17300